One subsystem of Gut microbiome atlas model msp_0467, a genome-scale metabolic model of Firmicutes bacterium CAG:94 (metagenomic species pangenome msp_0467): 37 reactions.
The model file names no subsystems; reactions are grouped by the subsystem or pathway that their identifiers have in BiGG, VMH, KEGG or MetaCyc, so a group may be only a fragment of its pathway.

- ATP + Acetyl-CoA + H2CO3 <=> ADP + Phosphate + H+ + Malonyl-CoA in the cytosol. Acetyl-CoA:carbon-dioxide ligase (ADP-forming) (EC 6.4.1.2), no gene assigned.
- Malonyl-CoA + ACP <=> CoA + Malonyl-acyl-carrierprotein- in the cytosol. malonyl-ACP:[acyl-carrier-protein] transferase (EC 2.3.1.0, 2.3.1.39, 2.3.1.85, 2.3.1.86), no gene assigned.
- H+ + Octanoyl-ACP + Malonyl-acyl-carrierprotein- => CO2 + 3-oxodecanoyl-acp + ACP in the cytosol. Octanoyl-[acyl-carrier protein]:malonyl-[acyl-carrier-protein] (EC 2.3.1.41, 2.3.1.85, 2.3.1.86, 2.3.1.179, 2.3.1.180), no gene assigned.
- NADPH + H+ + 3-oxodecanoyl-acp => NADP + (R)-3-Hydroxydecanoyl-[acyl-carrier protein] in the cytosol. (3R)-3-Hydroxydecanoyl-[acyl-carrier-protein]:NADP+ oxidoreductase (EC 1.1.1.100, 2.3.1.85, 2.3.1.86), no gene assigned.
- (R)-3-Hydroxydecanoyl-[acyl-carrier protein] <=> H2O + (2E)-Decenoyl-[acp] in the cytosol. (3R)-3-Hydroxybutanoyl-[acyl-carrier-protein] hydro-lyase (EC 2.3.1.85, 2.3.1.86, 4.2.1.58, 4.2.1.60, 4.2.1.61), no gene assigned.
- NADH + H+ + (2E)-Decenoyl-[acp] => NAD + Decanoyl-ACP in the cytosol. Decanoyl-[acyl-carrier protein]:malonyl-CoA (EC 1.3.1.9, 2.3.1.86), no gene assigned.
- H+ + Decanoyl-ACP + Malonyl-acyl-carrierprotein- => CO2 + 3-oxododecanoyl-acp + ACP in the cytosol. Decanoyl-[acyl-carrier protein]:malonyl-[acyl-carrier-protein] (EC 2.3.1.41, 2.3.1.85, 2.3.1.86, 2.3.1.179, 2.3.1.180), no gene assigned.
- NADPH + H+ + 3-oxododecanoyl-acp => NADP + D-3-Hydroxydodecanoyl-[acp] in the cytosol. (3R)-3-Hydroxydodecanoyl-[acyl-carrier-protein]:NADP+ oxidoreductase (EC 1.1.1.100, 2.3.1.85, 2.3.1.86), no gene assigned.
- D-3-Hydroxydodecanoyl-[acp] <=> H2O + (2E)-Dodecenoyl-[acp] in the cytosol. (3R)-3-Hydroxybutanoyl-[acyl-carrier-protein] hydro-lyase (EC 2.3.1.85, 2.3.1.86, 4.2.1.58, 4.2.1.60, 4.2.1.61), no gene assigned.
- NADH + H+ + (2E)-Dodecenoyl-[acp] => NAD + Dodecanoyl-ACP in the cytosol. Dodecanoyl-[acyl-carrier protein]:malonyl-CoA (EC 1.3.1.9, 2.3.1.86), no gene assigned.
- H+ + Dodecanoyl-ACP + Malonyl-acyl-carrierprotein- => CO2 + 3-oxotetradecanoyl-acp + ACP in the cytosol. dodecanoyl-[acyl-carrier-protein]:malonyl-[acyl-carrier-protein] (EC 2.3.1.41, 2.3.1.85, 2.3.1.86, 2.3.1.179, 2.3.1.180), no gene assigned.
- NADPH + H+ + 3-oxotetradecanoyl-acp => NADP + HMA in the cytosol. (3R)-3-Hydroxytetradecanoyl-[acyl-carrier-protein]:NADP+ (EC 1.1.1.100, 2.3.1.85, 2.3.1.86), no gene assigned.
- HMA <=> H2O + (2E)-Tetradecenoyl-[acp] in the cytosol. (3R)-3-Hydroxypalmitoyl-[acyl-carrier-protein] hydro-lyase (EC 2.3.1.85, 2.3.1.86, 4.2.1.61), no gene assigned.
- NADH + H+ + (2E)-Tetradecenoyl-[acp] => NAD + Myristoyl-ACP in the cytosol. Tetradecanoyl-[acyl-carrier protein]:malonyl-CoA (EC 1.3.1.9, 2.3.1.86), no gene assigned.
- H+ + Myristoyl-ACP + Malonyl-acyl-carrierprotein- => CO2 + 3-oxohexadecanoyl-acp + ACP in the cytosol. Tetradecanoyl-[acyl-carrier protein]:malonyl-[acyl-carrier-protein] (EC 2.3.1.41, 2.3.1.85, 2.3.1.86, 2.3.1.179, 2.3.1.180), no gene assigned.
- NADPH + H+ + 3-oxohexadecanoyl-acp => NADP + R-3-hydroxypalmitoyl-acyl-carrierprotein- in the cytosol. (3R)-3-Hydroxypalmitoyl-[acyl-carrier-protein]:NADP+ oxidoreductase (EC 1.1.1.100, 2.3.1.85, 2.3.1.86), no gene assigned.
- R-3-hydroxypalmitoyl-acyl-carrierprotein- <=> H2O + (2E)-Hexadecenoyl-[acp] in the cytosol. (3R)-3-Hydroxypalmitoyl-[acyl-carrier-protein] hydro-lyase (EC 2.3.1.85, 2.3.1.86, 4.2.1.61), no gene assigned.
- NADH + H+ + (2E)-Hexadecenoyl-[acp] => NAD + hexadecanoyl-acp in the cytosol. Hexadecanoyl-[acyl-carrier protein]:malonyl-CoA (EC 1.3.1.9, 2.3.1.86), no gene assigned.
- H2O + Dodecanoyl-ACP => H+ + ddca + ACP in the cytosol. Dodecanoyl-[acyl-carrier-protein] hydrolase (EC 3.1.2.21, 3.1.2.14), no gene assigned.
- H2O + Decanoyl-ACP => H+ + Decanoate + ACP in the cytosol. fatty-acyl-ACP hydrolase (EC 3.1.2.14, 3.1.2.-), no gene assigned.
- H+ + Butyryl-ACP + Malonyl-acyl-carrierprotein- => CO2 + 3-Oxohexanoyl-[acp] + ACP in the cytosol. butyryl-[acyl-carrier protein]:malonyl-[acyl-carrier-protein] (EC 2.3.1.41, 2.3.1.85, 2.3.1.86, 2.3.1.179, 2.3.1.180), no gene assigned.
- NADPH + H+ + 3-Oxohexanoyl-[acp] => NADP + D-3-Hydroxyhexanoyl-[acp] in the cytosol. (3R)-3-Hydroxyhexanoyl-[acyl-carrier-protein]:NADP+ oxidoreductase (EC 1.1.1.100, 2.3.1.85, 2.3.1.86), no gene assigned.
- D-3-Hydroxyhexanoyl-[acp] <=> H2O + (2E)-Hexenoyl-[acp] in the cytosol. (3R)-3-Hydroxybutanoyl-[acyl-carrier-protein] hydro-lyase (EC 2.3.1.85, 2.3.1.86, 4.2.1.58), no gene assigned.
- NADH + H+ + (2E)-Hexenoyl-[acp] => NAD + Hexanoyl-ACP in the cytosol. Hexanoyl-[acyl-carrier protein]:malonyl-CoA (EC 1.3.1.9, 2.3.1.86), no gene assigned.
- H+ + Hexanoyl-ACP + Malonyl-acyl-carrierprotein- => CO2 + 3-oxooctanoyl-acp + ACP in the cytosol. hexanoyl-[acyl-carrier protein]:malonyl-[acyl-carrier-protein] (EC 2.3.1.41, 2.3.1.85, 2.3.1.86, 2.3.1.179, 2.3.1.180), no gene assigned.
- NADPH + H+ + 3-oxooctanoyl-acp => NADP + (R)-3-Hydroxyoctanoyl-[acyl-carrier protein] in the cytosol. (3R)-3-Hydroxyoctanoyl-[acyl-carrier-protein]:NADP+ oxidoreductase (EC 1.1.1.100, 2.3.1.85, 2.3.1.86), no gene assigned.
- (R)-3-Hydroxyoctanoyl-[acyl-carrier protein] <=> H2O + (2E)-Octenoyl-[acp] in the cytosol. (3R)-3-Hydroxybutanoyl-[acyl-carrier-protein] hydro-lyase (EC 2.3.1.85, 2.3.1.86, 4.2.1.58, 4.2.1.59, 4.2.1.61), no gene assigned.
- NADH + H+ + (2E)-Octenoyl-[acp] => NAD + Octanoyl-ACP in the cytosol. Octanoyl-[acyl-carrier protein]:malonyl-CoA (EC 1.3.1.9, 2.3.1.86), no gene assigned.
- H2O + Octanoyl-ACP => H+ + octanoate + ACP in the cytosol. fatty-acyl-ACP hydrolase (EC 3.1.2.14, 3.1.2.-), no gene assigned.
- H+ + Malonyl-acyl-carrierprotein- + Acetyl-ACP => CO2 + Acetoacetyl-ACP + ACP in the cytosol. Acyl-[acyl-carrier-protein]:malonyl-[acyl-carrier-protein] (EC 2.3.1.41, 2.3.1.85, 2.3.1.86, 2.3.1.179, 2.3.1.180), no gene assigned.
- NADP + (R)-3-Hydroxybutanoyl-[acyl-carrier protein] <=> NADPH + H+ + Acetoacetyl-ACP in the cytosol. (3R)-3-Hydroxybutanoyl-[acyl-carrier protein]:NADP+ oxidoreductase (EC 1.1.1.100, 2.3.1.85, 2.3.1.86), no gene assigned.
- ATP + CoA + H+ + Palmitate => PPi + AMP + Palmitoyl-CoA in the cytosol. Palmitate:CoA ligase (AMP-forming) (EC 6.2.1.3), no gene assigned.
- (R)-3-Hydroxybutanoyl-[acyl-carrier protein] <=> H2O + But-2-enoyl-[acyl-carrier protein] in the cytosol. (3R)-3-Hydroxybutanoyl-[acyl-carrier-protein] hydro-lyase (EC 4.2.1.58), no gene assigned.
- NADH + H+ + But-2-enoyl-[acyl-carrier protein] => NAD + Butyryl-ACP in the cytosol. Butyryl-[acyl-carrier protein]:malonyl-CoA (EC 1.3.1.9, 2.3.1.86), no gene assigned.
- NADPH + H+ + 3-Oxostearoyl-[acp] => NADP + 3-Hydroxystearoyl-[acp] in the cytosol. 3oxoacyl-acp reductase (c18:0) (EC 1.1.1.100), no gene assigned.
- H2O + (2E)-Octadecenoyl-[acp] => 3-Hydroxystearoyl-[acp] in the cytosol. 3hydroxyacyl-acp dehydratase (c18:0) (EC 4.2.1.-), no gene assigned.
- NADH + H+ + (2E)-Octadecenoyl-[acp] => NAD + Stearoyl-[acyl-carrier protein] in the cytosol. rxn07579 (EC 1.3.1.-), no gene assigned.

Subsystem: Fatty acid biosynthesis